Phosphatidylglycerophosphatase and protein-tyrosine phosphatase 1 (gene PTPMT1, UniProt Q8WUK0, HMDBP07398, locus 11p11.2); also called PTEN-like phosphatase, Phosphoinositide lipid phosphatase, Protein-tyrosine phosphatase mitochondrial 1 (part 33 of 79)

Organism: Homo sapiens

Pathways:
Cardiolipin Biosynthesis CL(a-13:0/i-22:0/i-13:0/a-13:0) (SMP48604); Cardiolipin Biosynthesis CL(a-13:0/i-22:0/i-13:0/a-15:0) (SMP48605); Cardiolipin Biosynthesis CL(a-13:0/i-22:0/i-13:0/a-17:0) (SMP48606); Cardiolipin Biosynthesis CL(a-13:0/i-22:0/i-13:0/a-21:0) (SMP48607); Cardiolipin Biosynthesis CL(a-13:0/i-22:0/i-13:0/a-25:0) (SMP48608); Cardiolipin Biosynthesis CL(a-13:0/i-22:0/i-13:0/i-12:0) (SMP48609); Cardiolipin Biosynthesis CL(a-13:0/i-22:0/i-13:0/i-13:0) (SMP48610); Cardiolipin Biosynthesis CL(a-13:0/i-22:0/i-13:0/i-14:0) (SMP48611); Cardiolipin Biosynthesis CL(a-13:0/i-22:0/i-13:0/i-15:0) (SMP48612); Cardiolipin Biosynthesis CL(a-13:0/i-22:0/i-13:0/i-16:0) (SMP48613); Cardiolipin Biosynthesis CL(a-13:0/i-22:0/i-13:0/i-17:0) (SMP48614); Cardiolipin Biosynthesis CL(a-13:0/i-22:0/i-13:0/i-18:0) (SMP48615); Cardiolipin Biosynthesis CL(a-13:0/i-22:0/i-13:0/i-19:0) (SMP48616); Cardiolipin Biosynthesis CL(a-13:0/i-22:0/i-13:0/i-20:0) (SMP48617); Cardiolipin Biosynthesis CL(a-13:0/i-22:0/i-13:0/i-21:0) (SMP48618); Cardiolipin Biosynthesis CL(a-13:0/i-22:0/i-13:0/i-22:0) (SMP48619); Cardiolipin Biosynthesis CL(a-13:0/i-22:0/i-13:0/i-24:0) (SMP48620); Cardiolipin Biosynthesis CL(a-13:0/i-22:0/i-14:0/18:2(9Z,11Z)) (SMP48621); Cardiolipin Biosynthesis CL(a-13:0/i-22:0/i-14:0/a-13:0) (SMP48622); Cardiolipin Biosynthesis CL(a-13:0/i-22:0/i-14:0/a-15:0) (SMP48623); Cardiolipin Biosynthesis CL(a-13:0/i-22:0/i-14:0/a-17:0) (SMP48624); Cardiolipin Biosynthesis CL(a-13:0/i-22:0/i-14:0/a-21:0) (SMP48625); Cardiolipin Biosynthesis CL(a-13:0/i-22:0/i-14:0/a-25:0) (SMP48626); Cardiolipin Biosynthesis CL(a-13:0/i-22:0/i-14:0/i-12:0) (SMP48627); Cardiolipin Biosynthesis CL(a-13:0/i-22:0/i-14:0/i-13:0) (SMP48628); Cardiolipin Biosynthesis CL(a-13:0/i-22:0/i-14:0/i-14:0) (SMP48629); Cardiolipin Biosynthesis CL(a-13:0/i-22:0/i-14:0/i-15:0) (SMP48630); Cardiolipin Biosynthesis CL(a-13:0/i-22:0/i-14:0/i-16:0) (SMP48631); Cardiolipin Biosynthesis CL(a-13:0/i-22:0/i-14:0/i-17:0) (SMP48632); Cardiolipin Biosynthesis CL(a-13:0/i-22:0/i-14:0/i-18:0) (SMP48633); Cardiolipin Biosynthesis CL(a-13:0/i-22:0/i-14:0/i-19:0) (SMP48634); Cardiolipin Biosynthesis CL(a-13:0/i-22:0/i-14:0/i-20:0) (SMP48635); Cardiolipin Biosynthesis CL(a-13:0/i-22:0/i-14:0/i-21:0) (SMP48636); Cardiolipin Biosynthesis CL(a-13:0/i-22:0/i-14:0/i-22:0) (SMP48637); Cardiolipin Biosynthesis CL(a-13:0/i-22:0/i-14:0/i-24:0) (SMP48638); Cardiolipin Biosynthesis CL(a-13:0/i-22:0/i-15:0/18:2(9Z,11Z)) (SMP48639); Cardiolipin Biosynthesis CL(a-13:0/i-22:0/i-15:0/a-13:0) (SMP48640); Cardiolipin Biosynthesis CL(a-13:0/i-22:0/i-15:0/a-15:0) (SMP48641); Cardiolipin Biosynthesis CL(a-13:0/i-22:0/i-15:0/a-17:0) (SMP48642); Cardiolipin Biosynthesis CL(a-13:0/i-22:0/i-15:0/a-21:0) (SMP48643); Cardiolipin Biosynthesis CL(a-13:0/i-22:0/i-15:0/a-25:0) (SMP48644); Cardiolipin Biosynthesis CL(a-13:0/i-22:0/i-15:0/i-12:0) (SMP48645); Cardiolipin Biosynthesis CL(a-13:0/i-22:0/i-15:0/i-13:0) (SMP48646); Cardiolipin Biosynthesis CL(a-13:0/i-22:0/i-15:0/i-14:0) (SMP48647); Cardiolipin Biosynthesis CL(a-13:0/i-22:0/i-15:0/i-15:0) (SMP48648); Cardiolipin Biosynthesis CL(a-13:0/i-22:0/i-15:0/i-16:0) (SMP48649); Cardiolipin Biosynthesis CL(a-13:0/i-22:0/i-15:0/i-17:0) (SMP48650); Cardiolipin Biosynthesis CL(a-13:0/i-22:0/i-15:0/i-18:0) (SMP48651); Cardiolipin Biosynthesis CL(a-13:0/i-22:0/i-15:0/i-19:0) (SMP48652); Cardiolipin Biosynthesis CL(a-13:0/i-22:0/i-15:0/i-20:0) (SMP48653); Cardiolipin Biosynthesis CL(a-13:0/i-22:0/i-15:0/i-21:0) (SMP48654); Cardiolipin Biosynthesis CL(a-13:0/i-22:0/i-15:0/i-22:0) (SMP48655); Cardiolipin Biosynthesis CL(a-13:0/i-22:0/i-15:0/i-24:0) (SMP48656); Cardiolipin Biosynthesis CL(a-13:0/i-22:0/i-16:0/18:2(9Z,11Z)) (SMP48657); Cardiolipin Biosynthesis CL(a-13:0/i-22:0/i-16:0/a-13:0) (SMP48658); Cardiolipin Biosynthesis CL(a-13:0/i-22:0/i-16:0/a-15:0) (SMP48659); Cardiolipin Biosynthesis CL(a-13:0/i-22:0/i-16:0/a-17:0) (SMP48660); Cardiolipin Biosynthesis CL(a-13:0/i-22:0/i-16:0/a-21:0) (SMP48661); Cardiolipin Biosynthesis CL(a-13:0/i-22:0/i-16:0/a-25:0) (SMP48662); Cardiolipin Biosynthesis CL(a-13:0/i-22:0/i-16:0/i-12:0) (SMP48663); Cardiolipin Biosynthesis CL(a-13:0/i-22:0/i-16:0/i-13:0) (SMP48664); Cardiolipin Biosynthesis CL(a-13:0/i-22:0/i-16:0/i-14:0) (SMP48665); Cardiolipin Biosynthesis CL(a-13:0/i-22:0/i-16:0/i-15:0) (SMP48666); Cardiolipin Biosynthesis CL(a-13:0/i-22:0/i-16:0/i-16:0) (SMP48667); Cardiolipin Biosynthesis CL(a-13:0/i-22:0/i-16:0/i-17:0) (SMP48668); Cardiolipin Biosynthesis CL(a-13:0/i-22:0/i-16:0/i-18:0) (SMP48669); Cardiolipin Biosynthesis CL(a-13:0/i-22:0/i-16:0/i-19:0) (SMP48670); Cardiolipin Biosynthesis CL(a-13:0/i-22:0/i-16:0/i-20:0) (SMP48671); Cardiolipin Biosynthesis CL(a-13:0/i-22:0/i-16:0/i-21:0) (SMP48672); Cardiolipin Biosynthesis CL(a-13:0/i-22:0/i-16:0/i-22:0) (SMP48673); Cardiolipin Biosynthesis CL(a-13:0/i-22:0/i-16:0/i-24:0) (SMP48674); Cardiolipin Biosynthesis CL(a-13:0/i-22:0/i-17:0/18:2(9Z,11Z)) (SMP48675); Cardiolipin Biosynthesis CL(a-13:0/i-22:0/i-17:0/a-13:0) (SMP48676); Cardiolipin Biosynthesis CL(a-13:0/i-22:0/i-17:0/a-15:0) (SMP48677); Cardiolipin Biosynthesis CL(a-13:0/i-22:0/i-17:0/a-17:0) (SMP48678); Cardiolipin Biosynthesis CL(a-13:0/i-22:0/i-17:0/a-21:0) (SMP48679); Cardiolipin Biosynthesis CL(a-13:0/i-22:0/i-17:0/a-25:0) (SMP48680); Cardiolipin Biosynthesis CL(a-13:0/i-22:0/i-17:0/i-12:0) (SMP48681); Cardiolipin Biosynthesis CL(a-13:0/i-22:0/i-17:0/i-13:0) (SMP48682); Cardiolipin Biosynthesis CL(a-13:0/i-22:0/i-17:0/i-14:0) (SMP48683); Cardiolipin Biosynthesis CL(a-13:0/i-22:0/i-17:0/i-15:0) (SMP48684); Cardiolipin Biosynthesis CL(a-13:0/i-22:0/i-17:0/i-16:0) (SMP48685); Cardiolipin Biosynthesis CL(a-13:0/i-22:0/i-17:0/i-17:0) (SMP48686); Cardiolipin Biosynthesis CL(a-13:0/i-22:0/i-17:0/i-18:0) (SMP48687); Cardiolipin Biosynthesis CL(a-13:0/i-22:0/i-17:0/i-19:0) (SMP48688); Cardiolipin Biosynthesis CL(a-13:0/i-22:0/i-17:0/i-20:0) (SMP48689); Cardiolipin Biosynthesis CL(a-13:0/i-22:0/i-17:0/i-21:0) (SMP48690); Cardiolipin Biosynthesis CL(a-13:0/i-22:0/i-17:0/i-22:0) (SMP48691); Cardiolipin Biosynthesis CL(a-13:0/i-22:0/i-17:0/i-24:0) (SMP48692); Cardiolipin Biosynthesis CL(a-13:0/i-22:0/i-18:0/18:2(9Z,11Z)) (SMP48693); Cardiolipin Biosynthesis CL(a-13:0/i-22:0/i-18:0/a-13:0) (SMP48694); Cardiolipin Biosynthesis CL(a-13:0/i-22:0/i-18:0/a-15:0) (SMP48695); Cardiolipin Biosynthesis CL(a-13:0/i-22:0/i-18:0/a-17:0) (SMP48696); Cardiolipin Biosynthesis CL(a-13:0/i-22:0/i-18:0/a-21:0) (SMP48697); Cardiolipin Biosynthesis CL(a-13:0/i-22:0/i-18:0/a-25:0) (SMP48698); Cardiolipin Biosynthesis CL(a-13:0/i-22:0/i-18:0/i-12:0) (SMP48699); Cardiolipin Biosynthesis CL(a-13:0/i-22:0/i-18:0/i-13:0) (SMP48700); Cardiolipin Biosynthesis CL(a-13:0/i-22:0/i-18:0/i-14:0) (SMP48701); Cardiolipin Biosynthesis CL(a-13:0/i-22:0/i-18:0/i-15:0) (SMP48702); Cardiolipin Biosynthesis CL(a-13:0/i-22:0/i-18:0/i-16:0) (SMP48703); Cardiolipin Biosynthesis CL(a-13:0/i-22:0/i-18:0/i-17:0) (SMP48704); Cardiolipin Biosynthesis CL(a-13:0/i-22:0/i-18:0/i-18:0) (SMP48705); Cardiolipin Biosynthesis CL(a-13:0/i-22:0/i-18:0/i-19:0) (SMP48706); Cardiolipin Biosynthesis CL(a-13:0/i-22:0/i-18:0/i-20:0) (SMP48707); Cardiolipin Biosynthesis CL(a-13:0/i-22:0/i-18:0/i-21:0) (SMP48708); Cardiolipin Biosynthesis CL(a-13:0/i-22:0/i-18:0/i-22:0) (SMP48709); Cardiolipin Biosynthesis CL(a-13:0/i-22:0/i-18:0/i-24:0) (SMP48710); Cardiolipin Biosynthesis CL(a-13:0/i-22:0/i-19:0/a-13:0) (SMP48711); Cardiolipin Biosynthesis CL(a-13:0/i-22:0/i-19:0/a-15:0) (SMP48712); Cardiolipin Biosynthesis CL(a-13:0/i-22:0/i-19:0/a-17:0) (SMP48713); Cardiolipin Biosynthesis CL(a-13:0/i-22:0/i-19:0/a-21:0) (SMP48714); Cardiolipin Biosynthesis CL(a-13:0/i-22:0/i-19:0/a-25:0) (SMP48715); Cardiolipin Biosynthesis CL(a-13:0/i-22:0/i-19:0/i-12:0) (SMP48716); Cardiolipin Biosynthesis CL(a-13:0/i-22:0/i-19:0/i-13:0) (SMP48717); Cardiolipin Biosynthesis CL(a-13:0/i-22:0/i-19:0/i-14:0) (SMP48718); Cardiolipin Biosynthesis CL(a-13:0/i-22:0/i-19:0/i-15:0) (SMP48719); Cardiolipin Biosynthesis CL(a-13:0/i-22:0/i-19:0/i-16:0) (SMP48720); Cardiolipin Biosynthesis CL(a-13:0/i-22:0/i-19:0/i-17:0) (SMP48721); Cardiolipin Biosynthesis CL(a-13:0/i-22:0/i-19:0/i-18:0) (SMP48722); Cardiolipin Biosynthesis CL(a-13:0/i-22:0/i-19:0/i-19:0) (SMP48723); Cardiolipin Biosynthesis CL(a-13:0/i-22:0/i-19:0/i-20:0) (SMP48724); Cardiolipin Biosynthesis CL(a-13:0/i-22:0/i-19:0/i-21:0) (SMP48725); Cardiolipin Biosynthesis CL(a-13:0/i-22:0/i-19:0/i-22:0) (SMP48726); Cardiolipin Biosynthesis CL(a-13:0/i-22:0/i-19:0/i-24:0) (SMP48727); Cardiolipin Biosynthesis CL(a-13:0/i-22:0/i-20:0/18:2(9Z,11Z)) (SMP48728); Cardiolipin Biosynthesis CL(a-13:0/i-22:0/i-20:0/a-13:0) (SMP48729); Cardiolipin Biosynthesis CL(a-13:0/i-22:0/i-20:0/a-15:0) (SMP48730); Cardiolipin Biosynthesis CL(a-13:0/i-22:0/i-20:0/a-17:0) (SMP48731); Cardiolipin Biosynthesis CL(a-13:0/i-22:0/i-20:0/a-21:0) (SMP48732); Cardiolipin Biosynthesis CL(a-13:0/i-22:0/i-20:0/a-25:0) (SMP48733); Cardiolipin Biosynthesis CL(a-13:0/i-22:0/i-20:0/i-12:0) (SMP48734); Cardiolipin Biosynthesis CL(a-13:0/i-22:0/i-20:0/i-13:0) (SMP48735); Cardiolipin Biosynthesis CL(a-13:0/i-22:0/i-20:0/i-14:0) (SMP48736); Cardiolipin Biosynthesis CL(a-13:0/i-22:0/i-20:0/i-15:0) (SMP48737); Cardiolipin Biosynthesis CL(a-13:0/i-22:0/i-20:0/i-16:0) (SMP48738); Cardiolipin Biosynthesis CL(a-13:0/i-22:0/i-20:0/i-17:0) (SMP48739); Cardiolipin Biosynthesis CL(a-13:0/i-22:0/i-20:0/i-18:0) (SMP48740); Cardiolipin Biosynthesis CL(a-13:0/i-22:0/i-20:0/i-19:0) (SMP48741); Cardiolipin Biosynthesis CL(a-13:0/i-22:0/i-20:0/i-20:0) (SMP48742); Cardiolipin Biosynthesis CL(a-13:0/i-22:0/i-20:0/i-21:0) (SMP48743); Cardiolipin Biosynthesis CL(a-13:0/i-22:0/i-20:0/i-22:0) (SMP48744); Cardiolipin Biosynthesis CL(a-13:0/i-22:0/i-20:0/i-24:0) (SMP48745); Cardiolipin Biosynthesis CL(a-13:0/i-22:0/i-21:0/18:2(9Z,11Z)) (SMP48746); Cardiolipin Biosynthesis CL(a-13:0/i-22:0/i-21:0/a-13:0) (SMP48747); Cardiolipin Biosynthesis CL(a-13:0/i-22:0/i-21:0/a-15:0) (SMP48748); Cardiolipin Biosynthesis CL(a-13:0/i-22:0/i-21:0/a-17:0) (SMP48749); Cardiolipin Biosynthesis CL(a-13:0/i-22:0/i-21:0/a-21:0) (SMP48750); Cardiolipin Biosynthesis CL(a-13:0/i-22:0/i-21:0/a-25:0) (SMP48751); Cardiolipin Biosynthesis CL(a-13:0/i-22:0/i-21:0/i-12:0) (SMP48752); Cardiolipin Biosynthesis CL(a-13:0/i-22:0/i-21:0/i-13:0) (SMP48753); Cardiolipin Biosynthesis CL(a-13:0/i-22:0/i-21:0/i-14:0) (SMP48754); Cardiolipin Biosynthesis CL(a-13:0/i-22:0/i-21:0/i-15:0) (SMP48755); Cardiolipin Biosynthesis CL(a-13:0/i-22:0/i-21:0/i-16:0) (SMP48756); Cardiolipin Biosynthesis CL(a-13:0/i-22:0/i-21:0/i-17:0) (SMP48757); Cardiolipin Biosynthesis CL(a-13:0/i-22:0/i-21:0/i-18:0) (SMP48758); Cardiolipin Biosynthesis CL(a-13:0/i-22:0/i-21:0/i-19:0) (SMP48759); Cardiolipin Biosynthesis CL(a-13:0/i-22:0/i-21:0/i-20:0) (SMP48760); Cardiolipin Biosynthesis CL(a-13:0/i-22:0/i-21:0/i-21:0) (SMP48761); Cardiolipin Biosynthesis CL(a-13:0/i-22:0/i-21:0/i-22:0) (SMP48762); Cardiolipin Biosynthesis CL(a-13:0/i-22:0/i-21:0/i-24:0) (SMP48763); Cardiolipin Biosynthesis CL(a-13:0/i-22:0/i-22:0/18:2(9Z,11Z)) (SMP48764); Cardiolipin Biosynthesis CL(a-13:0/i-22:0/i-22:0/a-13:0) (SMP48765); Cardiolipin Biosynthesis CL(a-13:0/i-22:0/i-22:0/a-15:0) (SMP48766); Cardiolipin Biosynthesis CL(a-13:0/i-22:0/i-22:0/a-17:0) (SMP48767); Cardiolipin Biosynthesis CL(a-13:0/i-22:0/i-22:0/a-21:0) (SMP48768); Cardiolipin Biosynthesis CL(a-13:0/i-22:0/i-22:0/a-25:0) (SMP48769); Cardiolipin Biosynthesis CL(a-13:0/i-22:0/i-22:0/i-12:0) (SMP48770); Cardiolipin Biosynthesis CL(a-13:0/i-22:0/i-22:0/i-13:0) (SMP48771); Cardiolipin Biosynthesis CL(a-13:0/i-22:0/i-22:0/i-14:0) (SMP48772); Cardiolipin Biosynthesis CL(a-13:0/i-22:0/i-22:0/i-15:0) (SMP48773); Cardiolipin Biosynthesis CL(a-13:0/i-22:0/i-22:0/i-16:0) (SMP48774); Cardiolipin Biosynthesis CL(a-13:0/i-22:0/i-22:0/i-17:0) (SMP48775); Cardiolipin Biosynthesis CL(a-13:0/i-22:0/i-22:0/i-18:0) (SMP48776); Cardiolipin Biosynthesis CL(a-13:0/i-22:0/i-22:0/i-19:0) (SMP48777); Cardiolipin Biosynthesis CL(a-13:0/i-22:0/i-22:0/i-20:0) (SMP48778); Cardiolipin Biosynthesis CL(a-13:0/i-22:0/i-22:0/i-21:0) (SMP48779); Cardiolipin Biosynthesis CL(a-13:0/i-22:0/i-22:0/i-22:0) (SMP48780); Cardiolipin Biosynthesis CL(a-13:0/i-22:0/i-22:0/i-24:0) (SMP48781); Cardiolipin Biosynthesis CL(a-13:0/i-22:0/i-24:0/18:2(9Z,11Z)) (SMP48782); Cardiolipin Biosynthesis CL(a-13:0/i-22:0/i-24:0/a-13:0) (SMP48783); Cardiolipin Biosynthesis CL(a-13:0/i-22:0/i-24:0/a-15:0) (SMP48784); Cardiolipin Biosynthesis CL(a-13:0/i-22:0/i-24:0/a-17:0) (SMP48785); Cardiolipin Biosynthesis CL(a-13:0/i-22:0/i-24:0/a-21:0) (SMP48786); Cardiolipin Biosynthesis CL(a-13:0/i-22:0/i-24:0/a-25:0) (SMP48787); Cardiolipin Biosynthesis CL(a-13:0/i-22:0/i-24:0/i-12:0) (SMP48788); Cardiolipin Biosynthesis CL(a-13:0/i-22:0/i-24:0/i-13:0) (SMP48789); Cardiolipin Biosynthesis CL(a-13:0/i-22:0/i-24:0/i-14:0) (SMP48790); Cardiolipin Biosynthesis CL(a-13:0/i-22:0/i-24:0/i-15:0) (SMP48791); Cardiolipin Biosynthesis CL(a-13:0/i-22:0/i-24:0/i-16:0) (SMP48792); Cardiolipin Biosynthesis CL(a-13:0/i-22:0/i-24:0/i-17:0) (SMP48793); Cardiolipin Biosynthesis CL(a-13:0/i-22:0/i-24:0/i-18:0) (SMP48794); Cardiolipin Biosynthesis CL(a-13:0/i-22:0/i-24:0/i-19:0) (SMP48795); Cardiolipin Biosynthesis CL(a-13:0/i-22:0/i-24:0/i-20:0) (SMP48796); Cardiolipin Biosynthesis CL(a-13:0/i-22:0/i-24:0/i-21:0) (SMP48797); Cardiolipin Biosynthesis CL(a-13:0/i-22:0/i-24:0/i-22:0) (SMP48798); Cardiolipin Biosynthesis CL(a-13:0/i-22:0/i-24:0/i-24:0) (SMP48799); Cardiolipin Biosynthesis CL(a-13:0/i-24:0/18:2(9Z,11Z)/18:2(9Z,11Z)) (SMP48800); Cardiolipin Biosynthesis CL(a-13:0/i-24:0/18:2(9Z,11Z)/a-13:0) (SMP48801); Cardiolipin Biosynthesis CL(a-13:0/i-24:0/18:2(9Z,11Z)/a-15:0) (SMP48802); Cardiolipin Biosynthesis CL(a-13:0/i-24:0/18:2(9Z,11Z)/a-17:0) (SMP48803); Cardiolipin Biosynthesis CL(a-13:0/i-24:0/18:2(9Z,11Z)/a-21:0) (SMP48804); Cardiolipin Biosynthesis CL(a-13:0/i-24:0/18:2(9Z,11Z)/a-25:0) (SMP48805); Cardiolipin Biosynthesis CL(a-13:0/i-24:0/18:2(9Z,11Z)/i-12:0) (SMP48806); Cardiolipin Biosynthesis CL(a-13:0/i-24:0/18:2(9Z,11Z)/i-13:0) (SMP48807); Cardiolipin Biosynthesis CL(a-13:0/i-24:0/18:2(9Z,11Z)/i-14:0) (SMP48808); Cardiolipin Biosynthesis CL(a-13:0/i-24:0/18:2(9Z,11Z)/i-15:0) (SMP48809); Cardiolipin Biosynthesis CL(a-13:0/i-24:0/18:2(9Z,11Z)/i-16:0) (SMP48810); Cardiolipin Biosynthesis CL(a-13:0/i-24:0/18:2(9Z,11Z)/i-17:0) (SMP48811); Cardiolipin Biosynthesis CL(a-13:0/i-24:0/18:2(9Z,11Z)/i-18:0) (SMP48812); Cardiolipin Biosynthesis CL(a-13:0/i-24:0/18:2(9Z,11Z)/i-19:0) (SMP48813); Cardiolipin Biosynthesis CL(a-13:0/i-24:0/18:2(9Z,11Z)/i-20:0) (SMP48814); Cardiolipin Biosynthesis CL(a-13:0/i-24:0/18:2(9Z,11Z)/i-21:0) (SMP48815); Cardiolipin Biosynthesis CL(a-13:0/i-24:0/18:2(9Z,11Z)/i-22:0) (SMP48816); Cardiolipin Biosynthesis CL(a-13:0/i-24:0/18:2(9Z,11Z)/i-24:0) (SMP48817); Cardiolipin Biosynthesis CL(a-13:0/i-24:0/a-13:0/18:2(9Z,11Z)) (SMP48818); Cardiolipin Biosynthesis CL(a-13:0/i-24:0/a-13:0/a-13:0) (SMP48819); Cardiolipin Biosynthesis CL(a-13:0/i-24:0/a-13:0/a-15:0) (SMP48820); Cardiolipin Biosynthesis CL(a-13:0/i-24:0/a-13:0/a-17:0) (SMP48821); Cardiolipin Biosynthesis CL(a-13:0/i-24:0/a-13:0/a-21:0) (SMP48822); Cardiolipin Biosynthesis CL(a-13:0/i-24:0/a-13:0/a-25:0) (SMP48823); Cardiolipin Biosynthesis CL(a-13:0/i-24:0/a-13:0/i-12:0) (SMP48824); Cardiolipin Biosynthesis CL(a-13:0/i-24:0/a-13:0/i-13:0) (SMP48825); Cardiolipin Biosynthesis CL(a-13:0/i-24:0/a-13:0/i-14:0) (SMP48826); Cardiolipin Biosynthesis CL(a-13:0/i-24:0/a-13:0/i-15:0) (SMP48827); Cardiolipin Biosynthesis CL(a-13:0/i-24:0/a-13:0/i-16:0) (SMP48828); Cardiolipin Biosynthesis CL(a-13:0/i-24:0/a-13:0/i-17:0) (SMP48829); Cardiolipin Biosynthesis CL(a-13:0/i-24:0/a-13:0/i-18:0) (SMP48830); Cardiolipin Biosynthesis CL(a-13:0/i-24:0/a-13:0/i-19:0) (SMP48831); Cardiolipin Biosynthesis CL(a-13:0/i-24:0/a-13:0/i-20:0) (SMP48832); Cardiolipin Biosynthesis CL(a-13:0/i-24:0/a-13:0/i-21:0) (SMP48833); Cardiolipin Biosynthesis CL(a-13:0/i-24:0/a-13:0/i-22:0) (SMP48834); Cardiolipin Biosynthesis CL(a-13:0/i-24:0/a-13:0/i-24:0) (SMP48835); Cardiolipin Biosynthesis CL(a-13:0/i-24:0/a-15:0/18:2(9Z,11Z)) (SMP48836); Cardiolipin Biosynthesis CL(a-13:0/i-24:0/a-15:0/a-13:0) (SMP48837); Cardiolipin Biosynthesis CL(a-13:0/i-24:0/a-15:0/a-15:0) (SMP48838); Cardiolipin Biosynthesis CL(a-13:0/i-24:0/a-15:0/a-17:0) (SMP48839); Cardiolipin Biosynthesis CL(a-13:0/i-24:0/a-15:0/a-21:0) (SMP48840); Cardiolipin Biosynthesis CL(a-13:0/i-24:0/a-15:0/a-25:0) (SMP48841); Cardiolipin Biosynthesis CL(a-13:0/i-24:0/a-15:0/i-12:0) (SMP48842); Cardiolipin Biosynthesis CL(a-13:0/i-24:0/a-15:0/i-13:0) (SMP48843); Cardiolipin Biosynthesis CL(a-13:0/i-24:0/a-15:0/i-14:0) (SMP48844); Cardiolipin Biosynthesis CL(a-13:0/i-24:0/a-15:0/i-15:0) (SMP48845); Cardiolipin Biosynthesis CL(a-13:0/i-24:0/a-15:0/i-16:0) (SMP48846); Cardiolipin Biosynthesis CL(a-13:0/i-24:0/a-15:0/i-17:0) (SMP48847); Cardiolipin Biosynthesis CL(a-13:0/i-24:0/a-15:0/i-18:0) (SMP48848); Cardiolipin Biosynthesis CL(a-13:0/i-24:0/a-15:0/i-19:0) (SMP48849); Cardiolipin Biosynthesis CL(a-13:0/i-24:0/a-15:0/i-20:0) (SMP48850); Cardiolipin Biosynthesis CL(a-13:0/i-24:0/a-15:0/i-21:0) (SMP48851); Cardiolipin Biosynthesis CL(a-13:0/i-24:0/a-15:0/i-22:0) (SMP48852); Cardiolipin Biosynthesis CL(a-13:0/i-24:0/a-15:0/i-24:0) (SMP48853); Cardiolipin Biosynthesis CL(a-13:0/i-24:0/a-17:0/18:2(9Z,11Z)) (SMP48854); Cardiolipin Biosynthesis CL(a-13:0/i-24:0/a-17:0/a-13:0) (SMP48855); Cardiolipin Biosynthesis CL(a-13:0/i-24:0/a-17:0/a-15:0) (SMP48856); Cardiolipin Biosynthesis CL(a-13:0/i-24:0/a-17:0/a-17:0) (SMP48857); Cardiolipin Biosynthesis CL(a-13:0/i-24:0/a-17:0/a-21:0) (SMP48858); Cardiolipin Biosynthesis CL(a-13:0/i-24:0/a-17:0/a-25:0) (SMP48859); Cardiolipin Biosynthesis CL(a-13:0/i-24:0/a-17:0/i-12:0) (SMP48860); Cardiolipin Biosynthesis CL(a-13:0/i-24:0/a-17:0/i-13:0) (SMP48861); Cardiolipin Biosynthesis CL(a-13:0/i-24:0/a-17:0/i-14:0) (SMP48862); Cardiolipin Biosynthesis CL(a-13:0/i-24:0/a-17:0/i-15:0) (SMP48863); Cardiolipin Biosynthesis CL(a-13:0/i-24:0/a-17:0/i-16:0) (SMP48864); Cardiolipin Biosynthesis CL(a-13:0/i-24:0/a-17:0/i-17:0) (SMP48865); Cardiolipin Biosynthesis CL(a-13:0/i-24:0/a-17:0/i-18:0) (SMP48866); Cardiolipin Biosynthesis CL(a-13:0/i-24:0/a-17:0/i-19:0) (SMP48867); Cardiolipin Biosynthesis CL(a-13:0/i-24:0/a-17:0/i-20:0) (SMP48868); Cardiolipin Biosynthesis CL(a-13:0/i-24:0/a-17:0/i-21:0) (SMP48869); Cardiolipin Biosynthesis CL(a-13:0/i-24:0/a-17:0/i-24:0) (SMP48870); Cardiolipin Biosynthesis CL(a-13:0/i-24:0/a-21:0/18:2(9Z,11Z)) (SMP48871); Cardiolipin Biosynthesis CL(a-13:0/i-24:0/a-21:0/a-13:0) (SMP48872); Cardiolipin Biosynthesis CL(a-13:0/i-24:0/a-21:0/a-15:0) (SMP48873); Cardiolipin Biosynthesis CL(a-13:0/i-24:0/a-21:0/a-17:0) (SMP48874); Cardiolipin Biosynthesis CL(a-13:0/i-24:0/a-21:0/a-21:0) (SMP48875); Cardiolipin Biosynthesis CL(a-13:0/i-24:0/a-21:0/a-25:0) (SMP48876); Cardiolipin Biosynthesis CL(a-13:0/i-24:0/a-21:0/i-12:0) (SMP48877); Cardiolipin Biosynthesis CL(a-13:0/i-24:0/a-21:0/i-13:0) (SMP48878); Cardiolipin Biosynthesis CL(a-13:0/i-24:0/a-21:0/i-14:0) (SMP48879); Cardiolipin Biosynthesis CL(a-13:0/i-24:0/a-21:0/i-15:0) (SMP48880); Cardiolipin Biosynthesis CL(a-13:0/i-24:0/a-21:0/i-16:0) (SMP48881); Cardiolipin Biosynthesis CL(a-13:0/i-24:0/a-21:0/i-17:0) (SMP48882); Cardiolipin Biosynthesis CL(a-13:0/i-24:0/a-21:0/i-18:0) (SMP48883); Cardiolipin Biosynthesis CL(a-13:0/i-24:0/a-21:0/i-19:0) (SMP48884); Cardiolipin Biosynthesis CL(a-13:0/i-24:0/a-21:0/i-20:0) (SMP48885); Cardiolipin Biosynthesis CL(a-13:0/i-24:0/a-21:0/i-21:0) (SMP48886); Cardiolipin Biosynthesis CL(a-13:0/i-24:0/a-21:0/i-22:0) (SMP48887); Cardiolipin Biosynthesis CL(a-13:0/i-24:0/a-21:0/i-24:0) (SMP48888); Cardiolipin Biosynthesis CL(a-13:0/i-24:0/a-25:0/18:2(9Z,11Z)) (SMP48889); Cardiolipin Biosynthesis CL(a-13:0/i-24:0/a-25:0/a-13:0) (SMP48890); Cardiolipin Biosynthesis CL(a-13:0/i-24:0/a-25:0/a-15:0) (SMP48891); Cardiolipin Biosynthesis CL(a-13:0/i-24:0/a-25:0/a-17:0) (SMP48892); Cardiolipin Biosynthesis CL(a-13:0/i-24:0/a-25:0/a-21:0) (SMP48893); Cardiolipin Biosynthesis CL(a-13:0/i-24:0/a-25:0/a-25:0) (SMP48894); Cardiolipin Biosynthesis CL(a-13:0/i-24:0/a-25:0/i-12:0) (SMP48895); Cardiolipin Biosynthesis CL(a-13:0/i-24:0/a-25:0/i-13:0) (SMP48896); Cardiolipin Biosynthesis CL(a-13:0/i-24:0/a-25:0/i-14:0) (SMP48897); Cardiolipin Biosynthesis CL(a-13:0/i-24:0/a-25:0/i-15:0) (SMP48898); Cardiolipin Biosynthesis CL(a-13:0/i-24:0/a-25:0/i-16:0) (SMP48899); Cardiolipin Biosynthesis CL(a-13:0/i-24:0/a-25:0/i-17:0) (SMP48900); Cardiolipin Biosynthesis CL(a-13:0/i-24:0/a-25:0/i-18:0) (SMP48901); Cardiolipin Biosynthesis CL(a-13:0/i-24:0/a-25:0/i-19:0) (SMP48902); Cardiolipin Biosynthesis CL(a-13:0/i-24:0/a-25:0/i-20:0) (SMP48903); Cardiolipin Biosynthesis CL(a-13:0/i-24:0/a-25:0/i-21:0) (SMP48904); Cardiolipin Biosynthesis CL(a-13:0/i-24:0/a-25:0/i-22:0) (SMP48905); Cardiolipin Biosynthesis CL(a-13:0/i-24:0/a-25:0/i-24:0) (SMP48906); Cardiolipin Biosynthesis CL(a-13:0/i-24:0/i-12:0/18:2(9Z,11Z)) (SMP48907); Cardiolipin Biosynthesis CL(a-13:0/i-24:0/i-12:0/a-13:0) (SMP48908); Cardiolipin Biosynthesis CL(a-13:0/i-24:0/i-12:0/a-15:0) (SMP48909); Cardiolipin Biosynthesis CL(a-13:0/i-24:0/i-12:0/a-17:0) (SMP48910); Cardiolipin Biosynthesis CL(a-13:0/i-24:0/i-12:0/a-21:0) (SMP48911); Cardiolipin Biosynthesis CL(a-13:0/i-24:0/i-12:0/a-25:0) (SMP48912); Cardiolipin Biosynthesis CL(a-13:0/i-24:0/i-12:0/i-12:0) (SMP48913); Cardiolipin Biosynthesis CL(a-13:0/i-24:0/i-12:0/i-13:0) (SMP48914); Cardiolipin Biosynthesis CL(a-13:0/i-24:0/i-12:0/i-14:0) (SMP48915); Cardiolipin Biosynthesis CL(a-13:0/i-24:0/i-12:0/i-15:0) (SMP48916); Cardiolipin Biosynthesis CL(a-13:0/i-24:0/i-12:0/i-16:0) (SMP48917); Cardiolipin Biosynthesis CL(a-13:0/i-24:0/i-12:0/i-17:0) (SMP48918); Cardiolipin Biosynthesis CL(a-13:0/i-24:0/i-12:0/i-18:0) (SMP48919); Cardiolipin Biosynthesis CL(a-13:0/i-24:0/i-12:0/i-19:0) (SMP48920); Cardiolipin Biosynthesis CL(a-13:0/i-24:0/i-12:0/i-20:0) (SMP48921); Cardiolipin Biosynthesis CL(a-13:0/i-24:0/i-12:0/i-21:0) (SMP48922); Cardiolipin Biosynthesis CL(a-13:0/i-24:0/i-12:0/i-22:0) (SMP48923)